MegaModel for ASV10516 from 3 GCFs (ModelSEED/ProjectNotebooks), a genome-scale metabolic model of an organism or community that the file does not name: subsystems with one or two reactions
The model file names no subsystems; reactions are grouped by the subsystem or pathway that their identifiers have in BiGG, VMH, KEGG or MetaCyc, so a group may be only a fragment of its pathway.

1. 3-Hydroxypropionyl-CoA hydro-lyase
   3-hydroxypropanoyl-CoA(4-) <=> acryloyl-CoA(4-) + H2O  (cytosol)
   Genes: CVAR_RS03165 or CVAR_RS10145 or CVAR_RS03745 or CVAR_RS13245
Subsystem: Carbon fixation pathways in prokaryotes

1. 4-Nitrophenyl phosphate phosphohydrolase, EC 3.1.3.1, 3.1.3.2, 3.1.3.41
   4-nitrophenyl phosphate(2-) + H2O => 4-Hydroxynitrobenzene, p-Nitrophenol + H+ + phosphate  (cytosol)
   Genes: CVAR_RS00820
2. Acylamide aminohydrolase, EC 3.5.1.4
   Benzamide + H2O => benzoate + Ammonium  (cytosol)
   Genes: CVAR_RS01975
Subsystem: Aminobenzoate degradation

1. Acetoacetyl Coenzyme A:Acetate Coa-Transferase, EC 6.2.1.16
   Acetoacetate + ATP + CoA => Acetoacetyl-CoA + AMP + Diphosphate  (cytosol)
   Genes: CVAR_RS10920 or (unknown gene and (CVAR_RS02675 or CVAR_RS03715 or CVAR_RS02240 or CVAR_RS10660 or CVAR_RS15480 or CVAR_RS02205 or CVAR_RS10920 or CVAR_RS01355 or CVAR_RS01225 or CVAR_RS05615 or CVAR_RS03850))
2. 2-methylisocitrate dehydratase, EC 4.2.1.99
   (Z)-but-2-ene-1,2,3-tricarboxylate + H2O => (2S,3R)-3-hydroxybutane-1,2,3-tricarboxylate  (cytosol)
Subsystem: Propanoate metabolism

1. L-arabinitol:NADP oxidoreductase, EC 1.1.1.21
   L-arabinitol + NADP+ <=> L-arabinose + H+ + NADPH  (cytosol)
   Genes: CVAR_RS01460 or CVAR_RS12940 or CVAR_RS03420
Subsystem: Pentose and glucuronate interconversions

1. acetolactate decarboxylase, EC 4.1.1.5
   (S)-2-Acetolactate + H+ => (R)-Acetoin + CO2  (cytosol)
   Genes: CVAR_RS01465
Subsystem: Carbohydrate Metabolism

1. pyruvatethiamin diphosphate acetaldehydetransferase, EC 2.2.1.6
   H+ + Pyruvate + Thiamine diphosphate => CO2 + Hydroxy ethyl Thiamin diphosphate  (cytosol)
   Genes: (CVAR_RS09370 and CVAR_RS09365) or CVAR_RS05780 or (CVAR_RS05010 and CVAR_RS05005)
Subsystem: Energy Production and Conversion

1. acyl-CoA dehydrogenase (butanoyl-CoA), EC 1.3.8.1
   crotonoyl-CoA(4-) + H+ + NADH <=> Butanoyl-CoA + NAD+  (cytosol)
   Genes: CVAR_RS10135 or CVAR_RS14545 or CVAR_RS09865 or CVAR_RS10965 or CVAR_RS02665
Subsystem: Fatty Acid Degradation

1. (S)-2-methylbutanoyl-CoA:oxygen 2,3-oxidoreductase, EC 1.3.8.1
   2 2-methylbutanoyl-CoA(4-) + O2 => 2 2-methylcrotonoyl-CoA(4-) + 2 H2O  (cytosol)
   Genes: CVAR_RS14545 or CVAR_RS09865 or CVAR_RS10965 or CVAR_RS10135 or CVAR_RS02665
Subsystem: Lipids

1. acylphosphatase (2), EC 3.6.1.7
   Acetyl phosphate + H2O => Acetate + H+ + phosphate  (cytosol)
   Genes: CVAR_RS09070
Subsystem: Pyruvate Met

1. Hexosaminidase, EC 3.2.1.52
   N,N-diacetylchitobiose + H2O <=> 2 N-acetyl-D-glucosamine  (cytosol)
   Genes: CVAR_RS01615
2. UDP-N-Acetylglucosamine 4-Epimerase, EC 5.1.3.7
   UDP-N-acetyl-alpha-D-glucosamine(2-) <=> UDP-N-acetyl-D-galactosamine(2-)  (cytosol)
   Genes: CVAR_RS08395
Subsystem: Aminosugars metabolism

1. 4-amino-5-hydroxymethyl-2-methylpyrimidine synthetase
   5-amino-1-(5-phospho-D-ribosyl)imidazole + H2O => 4-Amino-5-hydroxymethyl-2-methylpyrimidine + glycolaldehyde + 0.5 O2 + phosphate  (cytosol)
   Genes: CVAR_RS10440
2. Glycine oxidase, EC 1.4.3.19
   Glycine + O2 => Iminoglycine + Hydrogen peroxide  (cytosol)
   Genes: CVAR_RS05915
Subsystem: Thiamine metabolism

1. amidase, EC 3.5.1.4
   Acetamide + H2O => Acetate + Ammonium  (cytosol)
   Genes: CVAR_RS01975
2. choline dehydrogenase, EC 1.1.1.-, 1.1.1.1
   Choline + NAD+ => betaine aldehyde + H+ + NADH  (cytosol)
   Genes: CVAR_RS13970
Subsystem: Other Amino Acid Metabolism

1. anthranilate synthase 2, EC 4.1.3.27
   chorismate + Ammonium => anthranilate + H2O + H+ + Pyruvate  (cytosol)
   Genes: CVAR_RS00325 and CVAR_RS06450
Subsystem: Phenylalanine, tyrosine and tryptophan biosynthesis

1. ATP synthase (four protons for one ATP), EC 3.6.3.14
   ADP [cytosol] + 4 H+ [extracellular space] + phosphate [cytosol] => ATP [cytosol] + H2O [cytosol] + 3 H+ [cytosol]
   Genes: CVAR_RS09595 and unknown genes and CVAR_RS09580 and CVAR_RS09600 and CVAR_RS09590 and CVAR_RS09620 and unknown gene and CVAR_RS09585
2. ferredoxin oxidoreductase, EC 1.18.1.2
   Reduced ferredoxin + NADP+ <=> Oxidized ferredoxin + H+ + NADPH  (cytosol)
   Genes: CVAR_RS02360
Subsystem: Respiration

1. betaine-aldehyde dehydrogenase, EC 1.2.1.8
   betaine aldehyde + H2O + NAD+ => glycine betaine + 2 H+ + NADH  (cytosol)
   Genes: CVAR_RS08085
2. glycine-cleavage complex, EC 1.4.4.2
   Lipoylprotein + Glycine + H+ => S-Aminomethyldihydrolipoylprotein + CO2  (cytosol)
   Genes: CVAR_RS02070
Subsystem: Glycine, serine and threonine metabolism

1. betaine-aldehyde dehydrogenase, EC 1.2.1.8
   betaine aldehyde + H2O + NADP+ => glycine betaine + 2 H+ + NADPH  (cytosol)
   Genes: CVAR_RS08085
Subsystem: Alternate Carbon and Nitrogen source, Amines and Polyamines Metabolism

1. biotin-carboxyl-carrier-protein:carbon-dioxide ligase (ADP-forming)
   Holocarboxylase (biotin covalent bound to Lys residue of apoC) + ATP + Bicarbonate => ADP + Carboxybiotin-carboxyl-carrier protein + H+ + phosphate  (cytosol)
   Genes: unknown gene and (CVAR_RS11525 or CVAR_RS13105 or CVAR_RS03255) and unknown gene and (CVAR_RS13105 or CVAR_RS11525 or CVAR_RS03255)
Subsystem: Biotin metabolism

1. cytochrome-c oxidase (H+/e- = 2), EC 1.9.3.1
   2 Ferrocytochrome C [cytosol] + 6 H+ [cytosol] + 0.5 O2 [cytosol] => 2 Ferricytochrome c [cytosol] + H2O [cytosol] + 4 H+ [extracellular space]
   Genes: unknown gene and (CVAR_RS03930 or CVAR_RS03835 or CVAR_RS01045) and CVAR_RS06040 and CVAR_RS06025
Subsystem: Membrane bioenergetics

1. cytochrome oxidase bd (menaquinol-8: 2 protons), EC 1.10.3.12
   2 H+ [cytosol] + Menaquinol 8 [cytosol] + 0.5 O2 [cytosol] => Menaquinone 8 [cytosol] + H2O [cytosol] + 2 H+ [extracellular space]
   Genes: CVAR_RS06055 or CVAR_RS01020 or CVAR_RS06050 or CVAR_RS01015 or CVAR_RS14365
Subsystem: Redox Metabolism

1. ITPcytidine 5-phosphotransferase, EC 2.7.4.14
   ITP(3-) + Cytidine => IDP(3-) + CMP + H+  (cytosol)
   Genes: CVAR_RS06835
2. ATP:AMP Phosphotransferase Ec:2.7.4.11
   dAMP(2-) + ATP <=> ADP + dADP  (cytosol)
   Genes: CVAR_RS12150
Subsystem: Nucleotide interconversion

1. 1,4-dihydroxy-2-naphthoate polyprenyltransferase, EC 2.5.1.74
   2-Demethylmenaquinone 7 + CO2 + NADH + Diphosphate => all-trans-Heptaprenyl diphosphate + 1,4-Dihydroxy-2-naphthoate + NAD+  (cytosol)
Subsystem: Coenzymes and prosthetic groups

1. 1,4-dihydroxy-2-naphthoyl-CoA synthase
   O-Succinylbenzoyl-CoA + H+ => 1,4-Dihydroxy-2-naphthoyl-CoA + H2O  (cytosol)
   Genes: CVAR_RS14095
Subsystem: Vitamins and Cofactor Biosynthesis

1. dihydroneopterin aldolase, EC 4.1.2.25
   Dihydroneopterin => 2-Amino-4-hydroxy-6-hydroxymethyl-7,8-dihydropteridine + glycolaldehyde  (cytosol)
   Genes: CVAR_RS02580
2. dihydropteroate synthase, EC 2.5.1.15
   2-Amino-4-hydroxy-6-hydroxymethyl-7,8-dihydropteridine + 4-Aminobenzoate => Dihydropteroate + H2O  (cytosol)
   Genes: CVAR_RS02575
Subsystem: Folate biosynthesis

1. GTP cyclohydrolase II, EC 3.5.4.25
   GTP + 3 H2O => 2,5-Diamino-6-hydroxy-4-(5-phosphoribosylamino)-pyrimidine + Formate + 2 H+ + Diphosphate  (cytosol)
   Genes: CVAR_RS07855
2. diaminohydroxyphosphoribosylaminopyrimidine deaminase, EC 3.5.4.26
   2,5-Diamino-6-hydroxy-4-(5-phosphoribosylamino)-pyrimidine + H2O + H+ => 5-Amino-6-(5-phosphoribosylamino)uracil + Ammonium  (cytosol)
   Genes: CVAR_RS07865 and CVAR_RS07865
Subsystem: Riboflavin metabolism

1. Fatty-Acid- Coenzyme A Ligase (Hexadecenoate)
   Hexadecenoate (n-C16:1) + ATP + CoA <=> Hexadecenoyl-CoA (n-C16:1CoA) + AMP + Diphosphate  (cytosol)
   Genes: CVAR_RS01355 or CVAR_RS01225 or CVAR_RS05615 or CVAR_RS03850 or CVAR_RS02675 or CVAR_RS02240 or CVAR_RS03715 or CVAR_RS10660 or CVAR_RS15480 or CVAR_RS02205 or CVAR_RS10920
Subsystem: Fatty acid activation

1. D-Fructose 1-Phosphate D-Glyceraldehyde-3-Phosphate-Lyase, EC 4.1.2.13
   D-Fructose 1-phosphate <=> Dihydroxyacetone phosphate + D-Glyceraldehyde  (cytosol)
   Genes: CVAR_RS02110
2. D-mannitol dehydrogenase, EC 1.1.1.67, 1.1.1.11
   D-Mannitol + NAD+ <=> D-Fructose + H+ + NADH  (cytosol)
   Genes: CVAR_RS08875
Subsystem: Fructose and mannose metabolism

1. Formate Dehydrogenase, EC 1.2.1.2
   Formate + NAD+ => CO2 + NADH  (cytosol)
   Genes: CVAR_RS12210 or CVAR_RS12215
Subsystem: Methane metabolism

1. Ferroxidase, EC 1.16.3.1
   4 Fe2+ + 4 H+ + O2 => 4 Fe3+ + 2 H2O  (cytosol)
   Genes: CVAR_RS00715
Subsystem: Porphyrin and chlorophyll metabolism

1. glycerol-3-phosphate cytidylyltransferase, EC 2.7.7.39
   CTP + Glycerol 3-phosphate + H+ => CDPglycerol + Diphosphate  (cytosol)
2. trans-hexaprenyltranstransferase, EC 2.5.1.30
   all-trans-Hexaprenyl diphosphate + Isopentenyl diphosphate => all-trans-Heptaprenyl diphosphate + Diphosphate  (cytosol)
   Genes: CVAR_RS12600
Subsystem: Teichoic acid biosynthesis

1. phosphoribosylglycinamide synthetase, EC 6.3.4.13
   ATP + Glycine + 5-Phospho-beta-D-ribosylamine => ADP + N1-(5-Phospho-D-ribosyl)glycinamide + H+ + phosphate  (cytosol)
   Genes: CVAR_RS02880
2. phosphoribosylglycinamide formyltransferase, irreversible, EC 2.1.2.2
   N1-(5-Phospho-D-ribosyl)glycinamide + 10-Formyltetrahydrofolate => N2-Formyl-N1-(5-phospho-D-ribosyl)glycinamide + H+ + 5,6,7,8-Tetrahydrofolate  (cytosol)
   Genes: CVAR_RS11000
Subsystem: Purine synthesis

1. glycine cleavage complex, EC 2.1.2.10
   S-Aminomethyldihydrolipoylprotein + 5,6,7,8-Tetrahydrofolate => Dihydrolipolprotein + 5,10-Methylenetetrahydrofolate + Ammonium  (cytosol)
   Genes: CVAR_RS02080 and CVAR_RS02075
Subsystem: One carbon pool by folate

1. geranylgeranyltransferase, EC 2.5.1.32
   2 2-trans,6-trans,10-trans-geranylgeranyl diphosphate(3-) <=> Prephytoene diphosphate + Diphosphate  (cytosol)
   Genes: CVAR_RS16375
Subsystem: N-Glycan biosynthesis

1. Gamma-glutamyltransferase, EC 2.3.2.2
   L-cysteinylglycine + L-glutamate => Reduced glutathione + H2O  (cytosol)
2. Glutathione Peroxidase, EC 1.11.1.9
   2 Reduced glutathione + Hydrogen peroxide => Oxidized glutathione + 2 H2O  (cytosol)
   Genes: CVAR_RS15460
Subsystem: Glutathione metabolism

1. glutamine synthetase (uaagmda), EC 6.3.1.2
   Undecaprenyl-diphospho-N-acetylmuramoyl-(N-acetylglucosamine)-L-ala-D-glu-meso-2,6-diaminopimeloyl-D-ala-D-ala + ATP + Ammonium => Undecaprenyl-diphospho-N-acetylmuramoyl-(N-acetylglucosamine)-L-alanyl-D-glutaminyl-meso-2,6-diaminopimeloyl-D-alanyl-D-alanine + ADP + H+ + phosphate  (cytosol)
   Genes: CVAR_RS05850 or CVAR_RS05965
Subsystem: Peptidoglycan biosynthesis

1. Hydroxyacylglutathione Hydrolase, EC 3.1.2.6
   (R)-S-lactoylglutathionate(1-) + H2O => Reduced glutathione + H+ + D-lactate  (cytosol)
   Genes: CVAR_RS08100
2. Lactoylglutathione Lyase, EC 4.4.1.5
   methylglyoxal + Reduced glutathione => (R)-S-lactoylglutathionate(1-)  (cytosol)
   Genes: CVAR_RS01875
Subsystem: Methylglyoxal Metabolism

1. Hydrolysis of Glycylphenylalanine, EC 3.4.11.2
   Glycylphenylalanine + H2O <=> L-phenylalanine + Glycine  (cytosol)
   Genes: CVAR_RS08905 or CVAR_RS12145 or CVAR_RS05995 or CVAR_RS09795 or CVAR_RS07975 or CVAR_RS04310
Subsystem: Alternate Carbon and Nitrogen source, Dipeptide Metabolism

1. L-gulono-1,4-lactone oxidase (EC 1.1.3.8)
   L-ascorbate + H+ <=> L-xylo-Hexulonolactone  (cytosol)
   Genes: CVAR_RS06295
2. L-gulono-1,4-lactone oxidase (EC 1.1.3.8)
   L-gulono-1,4-lactone + O2 => Hydrogen peroxide + L-xylo-Hexulonolactone  (cytosol)
   Genes: CVAR_RS06295
Subsystem: Ascorbate and aldarate metabolism

1. 3 hydroxyisobutyrate dehydrogenase, EC 1.1.1.31
   3-hydroxy-2-methylpropanoate + NAD+ => 2-methyl-3-oxopropanoate + H+ + NADH  (cytosol)
   Genes: CVAR_RS05530 or CVAR_RS05575 or CVAR_RS01535
2. Histidinol-phosphate aminotransferase (EC 2.6.1.9)
   2-Oxoglutarate + L-Histidinol phosphate <=> 3-(Imidazol-4-yl)-2-oxopropyl phosphate + L-glutamate  (cytosol)
   Genes: CVAR_RS06410 and CVAR_RS13390
Subsystem: Amino acids and related molecules

1. Isocitrate lyase, EC 4.1.3.1
   Isocitrate => glyoxylate + Succinate  (cytosol)
   Genes: CVAR_RS14385
2. Inorganic Diphosphatase, EC 3.6.1.1
   H2O + Diphosphate => H+ + 2 phosphate  (cytosol)
   Genes: CVAR_RS02535
Subsystem: Anaplerotic Reactions

1. inositol 2 dehydrogenase, EC 1.1.1.18
   myo-inositol + NAD+ => 2-Inosose + H+ + NADH  (cytosol)
   Genes: CVAR_RS05240
Subsystem: Central Metabolism

1. L-2-Amino-6-oxopimelate conversion to 2,3,4,5-Tetrahydrodipicolinate (spontaneous)
   L-2-Amino-6-oxopimelate => 2,3,4,5-Tetrahydrodipicolinate + H2O + H+  (cytosol)
Subsystem: Lysine metabolism

1. L-arogenate:2-oxoglutarate aminotransferase, EC 2.6.1.57
   L-Arogenate + Oxaloacetate <=> Prephenate + L-aspartate  (cytosol)
   Genes: CVAR_RS13390
Subsystem: Phenylalanine metabolism

1. Arogenate dehydrogenase (NAD+), EC 1.3.1.43
   L-Arogenate + NAD+ <=> CO2 + NADH + L-tyrosine  (cytosol)
   Genes: CVAR_RS13315
2. Arogenate dehydrogenase (NADP+), EC 1.3.1.78
   L-Arogenate + NADP+ <=> CO2 + NADPH + L-tyrosine  (cytosol)
   Genes: CVAR_RS13315
Subsystem: Tyrosine metabolism

1. 5-Methylcytosine aminohydrolase, EC 3.5.4.1
   5-Methylcytosine + H2O + H+ => Thymine + Ammonium  (cytosol)
   Genes: CVAR_RS13785
Subsystem: Pyrimidine catabolism

1. methylmalonate-semialdehyde dehydrogenase (malonic semialdehyde), EC 1.2.1.27
   CoA + 3-oxopropanoate + NAD+ => Acetyl-CoA + CO2 + NADH  (cytosol)
   Genes: CVAR_RS05295
Subsystem: Inositol Metabolism

1. NAD kinase (dTTP), EC 2.7.1.23
   dTTP + NAD+ => dTDP + H+ + NADP+  (cytosol)
   Genes: CVAR_RS06770
Subsystem: Nucleotides and nucleic acids

1. NAPRTase, EC 2.4.2.11
   Nicotinate + H+ + 5-Phospho-alpha-D-ribose 1-diphosphate => Nicotinate D-ribonucleotide + Diphosphate  (cytosol)
   Genes: CVAR_RS03860
Subsystem: Nicotinate and nicotinamide metabolism

1. Orotidine-5-phosphate pyrophosphate phosphoribosyltransferase, EC 2.4.2.10
   Orotate + 5-Phospho-alpha-D-ribose 1-diphosphate => Orotidine 5-phosphate + Diphosphate  (cytosol)
   Genes: CVAR_RS02090
Subsystem: Pyrimidine synthesis

1. 3-oxoadipate enol-lactone hydrolase, EC 3.1.1.24
   5-Oxo-4,5-dihydrofuran-2-acetate + H2O => 3-Oxoadipate + H+  (cytosol)
   Genes: CVAR_RS04770
Subsystem: Aromatic Compounds Degradation, B Ketoadipate pathway

1. pyruvate dehydrogenase (dihydrolipoamide) reversible, EC 2.3.1.12
   S-Acetyldihydrolipoamide + CoA <=> Acetyl-CoA + dihydrolipoamide  (cytosol)
   Genes: CVAR_RS05015
Subsystem: Gluconeogenesis

1. Pyridoxine 5-Phosphate Oxidase, EC 1.4.3.5
   Pyridoxine 5-phosphate + O2 => Pyridoxal 5-phosphate + Hydrogen peroxide  (cytosol)
   Genes: CVAR_RS13815
2. Pyridoxamine 5-Phosphate Oxidase, EC 1.4.3.5
   Pyridoxamine 5-phosphate + H2O + O2 => Hydrogen peroxide + Ammonium + Pyridoxal 5-phosphate  (cytosol)
   Genes: CVAR_RS13815
Subsystem: Vitamin B6 metabolism

1. Phosphopantothenate-Cysteine Ligase, EC 6.3.2.-, 6.3.2.5
   D-4-Phosphopantothenate + ATP + L-cysteine => N-((R)-4-Phosphopantothenoyl)-L-cysteine + AMP + H+ + Diphosphate  (cytosol)
   Genes: CVAR_RS07915
Subsystem: CoA Biosynthesis

1. RE1944, EC 2.3.1.65
   Lipoate + ATP <=> lipoyl-AMP(1-) + Diphosphate  (cytosol)
   Genes: CVAR_RS04155
Subsystem: LIPOATE METABOLISM

1. Sulfate Adenylyltransferase, EC 2.7.7.4
   sulfate + ATP + H+ => 5-adenylyl sulfate(2-) + Diphosphate  (cytosol)
   Genes: CVAR_RS02390 or CVAR_RS02395
Subsystem: Nucleotides

1. D sorbitol transport via PEPPyr PTS
   Phosphoenolpyruvate [cytosol] + D-glucitol [extracellular space] => Pyruvate [cytosol] + D-Sorbitol 6-phosphate [cytosol]
   Genes: CVAR_RS08450 and unknown genes
Subsystem: PEP-dependent transporter

1. Superoxide Dismutase, EC 1.15.1.1
   2 superoxide + 2 H+ => Hydrogen peroxide + O2  (cytosol)
   Genes: CVAR_RS10215 or CVAR_RS14880
2. Hydrogen-Peroxide:Hydrogen-Peroxide Oxidoreductase Ec:1.11.1.6
   2 Hydrogen peroxide => 2 H2O + O2  (cytosol)
   Genes: CVAR_RS12975 or CVAR_RS11290
Subsystem: ROS Detoxification

1. dTDP-4-dehydrorhamnose reductase, reversible, EC 1.1.1.133
   dTDP-4-dehydro-6-deoxy-L-mannose(2-) + H+ + NADPH <=> dTDP-L-rhamnose + NADP+  (cytosol)
   Genes: CVAR_RS11395
Subsystem: Lipopolysaccharide biosynthesis

1. hydrogen peroxide reductase (thioredoxin), EC 1.11.1.7
   Hydrogen peroxide + Reduced thioredoxin => 2 H2O + Oxidized thioredoxin  (cytosol)
   Genes: CVAR_RS15510
Subsystem: Cofactor and Prosthetic Group Metabolism

1. (1S,2R)-1-C-(indol-3-yl)glycerol 3-phosphate, EC 4.2.1.20
   C-(3-Indolyl)-glycerol 3-phosphate <=> Glyceraldehyde 3-phosphate + Indole  (cytosol)
   Genes: CVAR_RS06470 and CVAR_RS06465
Subsystem: Tryptophan metabolism

1. beta-1,4-N-acetylmannosaminyltransferase, EC 2.4.1.187
   UDP-N-acetyl-D-mannosamine + Undecaprenyl diphospho N-acetyl-glucosamine <=> N-Acetyl-beta-D-mannosaminyl-1,4-N-acetyl-D- glucosaminyldiphosphoundecaprenol + H+ + UDP  (cytosol)
2. UDP-N-acetylglucosamine 1-carboxyvinyltransferase (EC 2.5.1.7)
   Phosphoenolpyruvate + UDP-N-acetyl-alpha-D-glucosamine(2-) <=> UDP-N-acetyl-3-O-(1-carboxyvinyl)-D-glucosamine + phosphate  (cytosol)
   Genes: CVAR_RS03180
Subsystem: Aminosugar metabolism

1. urease, EC 3.5.1.5
   H2O + 2 H+ + Urea => CO2 + 2 Ammonium  (cytosol)
   Genes: (CVAR_RS13535 and CVAR_RS13525 and CVAR_RS13520) or (CVAR_RS13515 and unknown gene and CVAR_RS13510 and CVAR_RS13505)
Subsystem: UREA CYCLE

1. Isocitrate:NADP+ Oxidoreductase (Decarboxylating) Ec:1.1.1.42
   Isocitrate + NADP+ <=> oxalatosuccinate(3-) + H+ + NADPH  (cytosol)
   Genes: CVAR_RS11730
2. Oxalosuccinate:NADP+ Oxidoreductase (Decarboxylating) Ec:1.1.1.42
   oxalatosuccinate(3-) + H+ => 2-Oxoglutarate + CO2  (cytosol)
   Genes: CVAR_RS11730
Subsystem: Citrate cycle (TCA cycle)